Amino sugar and nucleotide sugar metabolism in Vibrio anguillarum (strain ATCC 68554 / 775)
Subsystem of Path2Models BMID000000141941, a genome-scale metabolic model of Vibrio anguillarum (strain ATCC 68554 / 775). It holds 38 reactions and 43 genes.
The model assigns no subsystems; reactions are grouped by the KEGG pathway of their KEGG reaction, so a group may be only a fragment of its pathway. Arrows are two-way because the pipeline did not curate directions.

reaction | equation | compartment | EC | gene rule | PMID
D-mannose 6-phosphate 1,6-phosphomutase | alpha-D-mannose 1-phosphate(2-) <-> D-mannopyranose 6-phosphate(2-) | intracellular | 5.4.2.8 | VAA_01277 | -
D-mannose-6-phosphate aldose-ketose-isomerase | beta-D-fructofuranose 6-phosphate(2-) <-> D-mannopyranose 6-phosphate(2-) | intracellular | 5.3.1.8 | VAA_02033 | -
UDP-glucose 4-epimerase | UDP-D-glucose(2-) <-> UDP-alpha-D-galactose | intracellular | 5.1.3.2 | VAA_01509 or VAA_03652 | -
UDP-glucose:alpha-D-galactose-1-phosphate uridylyltransferase | alpha-D-galactose 1-phosphate(2-) + UDP-D-glucose(2-) <-> alpha-D-glucose 1-phosphate(2-) + UDP-alpha-D-galactose | intracellular | 2.7.7.12 | VAA_03651 | -
alpha-D-Glucose 1-phosphate 1,6-phosphomutase | alpha-D-glucose 6-phosphate(2-) <-> alpha-D-glucose 1-phosphate(2-) | intracellular | 5.4.2.10, 5.4.2.2, 5.4.2.5, 5.4.2.6, 5.4.2.8 | VAA_03420 | -
UTP:alpha-D-glucose-1-phosphate uridylyltransferase | H(+) + diphosphate(3-) + UDP-D-glucose(2-) <-> H(+) + UTP (3-) + alpha-D-glucose 1-phosphate(2-) | intracellular | 2.7.7.9 | VAA_01741 | -
CTP:alpha-D-glucose-1-phosphate cytidylyltransferase | H(+) + diphosphate(3-) + CDP-D-glucose(2-) <-> H(+) + CTP(3-) + alpha-D-glucose 1-phosphate(2-) | intracellular | 2.7.7.33 | VAA_02488 | -
ATP:alpha-D-glucose-1-phosphate adenylyltransferase | H(+) + ATP + alpha-D-glucose 1-phosphate(2-) <-> diphosphate(3-) + ADP-D-glucose | intracellular | 2.7.7.27 | VAA_01570 or VAA_02177 | -
UTP:N-acetyl-alpha-D-glucosamine-1-phosphate uridylyltransferase | H(+) + diphosphate(3-) + UDP-N-acetyl-alpha-D-glucosamine(2-) <-> H(+) + UTP (3-) + N-acetyl-alpha-D-glucosamine 1-phosphate(2-) | intracellular | 2.7.7.23 | VAA_00823 | -
Acetyl-CoA:D-glucosamine-1-phosphate N-acetyltransferase | H(+) + CoA + N-acetyl-alpha-D-glucosamine 1-phosphate(2-) <-> acetyl-CoA(4-) + alpha-D-glucosamine 1-phosphate(1-) | intracellular | 2.3.1.157 | VAA_00823 | -
acetyl-CoA:D-glucosamine-6-phosphate N-acetyltransferase | H(+) + CoA + N-acetyl-D-glucosamine 6-phosphate <-> acetyl-CoA(4-) + 2-ammonio-2-deoxy-D-glucopyranose 6-phosphate(1-) | intracellular | 2.3.1.4 | VAA_02102 | -
L-glutamine:D-fructose-6-phosphate isomerase (deaminating) | L-glutamine zwitterion + beta-D-fructofuranose 6-phosphate(2-) <-> 2-ammonio-2-deoxy-D-glucopyranose 6-phosphate(1-) + L-glutamate | intracellular | 2.6.1.16 | VAA_00175 or VAA_01830 or VAA_02787 | -
D-glucosamine-6-phosphate aminohydrolase (ketol isomerizing) | H2O + 2-ammonio-2-deoxy-D-glucopyranose 6-phosphate(1-) <-> NH4(+) + beta-D-fructofuranose 6-phosphate(2-) | intracellular | 3.5.99.6 | VAA_02787 or VAA_01830 or VAA_00175 | -
alpha-D-Glucose 6-phosphate ketol-isomerase | beta-D-fructofuranose 6-phosphate(2-) <-> alpha-D-glucose 6-phosphate(2-) | intracellular | 5.3.1.9 | VAA_00264 | -
Protein-N(pai)-phosphohistidine:sugar N(pai)-phosphotransferase | 2 H(+) + alpha-D-glucose 6-phosphate(2-) + Protein histidine <-> D-glucopyranose + Protein N(pi)-phospho-L-histidine | intracellular | 2.7.1.69 | VAA_01085 or VAA_03335 | -
Protein-N(pai)-phosphohistidine:sugar N(pai)-phosphotransferase | 2 H(+) + N-acetyl-beta-muramate 6-phosphate + Protein histidine <-> N-acetylmuramate + Protein N(pi)-phospho-L-histidine | intracellular | 2.7.1.69 | VAA_01085 or VAA_02421 | -
Protein-N(pai)-phosphohistidine:sugar N(pai)-phosphotransferase | 2 H(+) + N-acetyl-D-glucosamine 6-phosphate + Protein histidine <-> N-acetyl-D-glucosamine + Protein N(pi)-phospho-L-histidine | intracellular | 2.7.1.69 | VAA_02100 | -
D-Mannitol:NAD+ 2-oxidoreductase | H(+) + N-acetyl-D-glucosamine 6-phosphate + ADP <-> N-acetyl-D-glucosamine + ATP | intracellular | 2.7.1.59 | VAA_01815 | -
chitobiose N-acetylglucosaminohydrolase | N,N'-diacetylchitobiose + H2O <-> 2 N-acetyl-D-glucosamine | intracellular | 3.2.1.52 | VAA_00421 or VAA_00773 or VAA_03539 | -
D-Mannitol:NAD+ 2-oxidoreductase | H2O + chitin <-> N-acetyl-D-glucosamine + chitin | intracellular | 3.2.1.14 | VAA_01569 or VAA_02321 or VAA_02862 | -
[1,4-(N-Acetyl-beta-D-glucosaminyl)]n glycanohydrolase | H2O + chitin <-> N-acetyl-D-glucosaminide + chitin | intracellular | 3.2.1.14 | VAA_01569 or VAA_02321 or VAA_02862 | -
ATP:D-fructose 6-phosphotransferase | H(+) + ADP + beta-D-fructofuranose 6-phosphate(2-) <-> beta-D-fructofuranose + ATP | intracellular | 2.7.1.1, 2.7.1.4 | VAA_01376 or VAA_01393 | -
N-Acetyl-D-glucosamine-6-phosphate amidohydrolase | H2O + N-acetyl-D-glucosamine 6-phosphate <-> acetate + 2-ammonio-2-deoxy-D-glucopyranose 6-phosphate(1-) | intracellular | 3.5.1.25 | VAA_02102 | -
D-Glucosamine 1-phosphate 1,6-phosphomutase | alpha-D-glucosamine 1-phosphate(1-) <-> 2-ammonio-2-deoxy-D-glucopyranose 6-phosphate(1-) | intracellular | 5.4.2.10, 5.4.2.2 | VAA_00800 | -
UTP:alpha-D-galactose-1-phosphate uridylyltransferase | H(+) + diphosphate(3-) + UDP-alpha-D-galactose <-> H(+) + UTP (3-) + alpha-D-galactose 1-phosphate(2-) | intracellular | 2.7.7.10 | VAA_03651 | -
ATP:D-galactose 1-phosphotransferase | H(+) + alpha-D-galactose 1-phosphate(2-) + ADP <-> ATP + D-galactopyranose | intracellular | 2.7.1.6 | VAA_03650 | -
UDP-glucuronate 4-epimerase | UDP-alpha-D-galacturonate <-> UDP-alpha-D-glucuronate(3-) | intracellular | 5.1.3.6 | VAA_02521 | -
UDP-glucose:NAD+ 6-oxidoreductase | H2O + UDP-D-glucose(2-) + 2 NAD(+) <-> 3 H(+) + 2 NADH(2-) + UDP-alpha-D-glucuronate(3-) | intracellular | 1.1.1.22 | VAA_01127 or VAA_02522 | -
UDP-N-acetyl-D-mannosamine:NAD+ 1-oxidoreductase | H2O + 2 NAD(+) + UDP-N-acetyl-alpha-D-mannosamine <-> 3 H(+) + 2 NADH(2-) + UDP-N-acetyl-alpha-D-mannosaminouronate | intracellular | 1.1.1.336 | VAA_01128 | -
UDP-N-acetylmuramate:NADP+ oxidoreductase | H(+) + NADH(2-) + UDP-N-acetyl-3-O-(1-carboxylatovinyl)-alpha-D-glucosamine <-> UDP-N-acetyl-alpha-D-muramate + NAD(+) | intracellular | 1.1.1.158 | VAA_00049 | -
CDP-4-dehydro-3,6-dideoxy-D-glucose:NAD+ 3-oxydoreductase | H(+) + NADH(2-) + CDP-4-dehydro-6-deoxy-D-glucose(2-) <-> CDP-4-dehydro-3,6-dideoxy-D-glucose(2-) + H2O + NAD(+) | intracellular | 1.17.1.1 | VAA_02487 or VAA_02490 | -
CDP-4-dehydro-3,6-dideoxy-D-glucose:NADP+ 3-oxydoreductase | H(+) + CDP-4-dehydro-6-deoxy-D-glucose(2-) + NADPH <-> CDP-4-dehydro-3,6-dideoxy-D-glucose(2-) + H2O + NADP(+) | intracellular | 1.17.1.1 | VAA_02487 or VAA_02490 | -
UDP-N-acetylmuramate:NADP+ oxidoreductase | H(+) + UDP-N-acetyl-3-O-(1-carboxylatovinyl)-alpha-D-glucosamine + NADPH <-> NADP(+) + UDP-N-acetyl-alpha-D-muramate | intracellular | 1.1.1.158 | VAA_00049 | -
UDP-N-acetyl-D-glucosamine 2-epimerase | H2O + UDP-N-acetyl-alpha-D-glucosamine(2-) <-> H(+) + UDP + N-acetyl-alpha-D-mannosamine | intracellular | 3.2.1.-, 3.2.1.183, 5.1.3.14 | VAA_01129 | -
UDP-N-acetyl-D-glucosamine 2-epimerase | UDP-N-acetyl-alpha-D-glucosamine(2-) <-> UDP-N-acetyl-alpha-D-mannosamine | intracellular | 5.1.3.14 | VAA_01129 | -
Phosphoenolpyruvate:UDP-N-acetyl-D-glucosamine 1-carboxyvinyl-transferase | UDP-N-acetyl-alpha-D-glucosamine(2-) + phosphoenolpyruvate <-> UDP-N-acetyl-3-O-(1-carboxylatovinyl)-alpha-D-glucosamine + phosphate | intracellular | 2.5.1.7 | VAA_02754 | -
N-acetylmuramate 6-phosphate hydro-lyase (N-acetyl-D-glucosamine 6-phosphate forming) | (R)-lactate + N-acetyl-D-glucosamine 6-phosphate <-> N-acetyl-beta-muramate 6-phosphate + H2O | intracellular | 4.2.1.126 | VAA_00419 or VAA_02420 | -
CDPglucose 4,6-hydro-lyase | CDP-4-dehydro-6-deoxy-D-glucose(2-) + H2O <-> CDP-D-glucose(2-) | intracellular | 4.2.1.45 | VAA_02489 | -

Genes: VAA_01085, VAA_03335, VAA_00264, VAA_03420, VAA_01741, VAA_01127, VAA_02522, VAA_01376, VAA_01393, VAA_02033, VAA_01277, VAA_01509, VAA_03652, VAA_03651, VAA_03650, VAA_00175, VAA_01830, VAA_02787, VAA_02488, VAA_02521, VAA_01570, VAA_02177, VAA_01815, VAA_00823, VAA_01129, VAA_02102, VAA_00800, VAA_01128, VAA_02754, VAA_00049, VAA_02421, VAA_00419, VAA_02420, VAA_00421, VAA_00773, VAA_03539, VAA_01569, VAA_02321, VAA_02862, VAA_02100, VAA_02489, VAA_02487, VAA_02490